Propanoate metabolism in Staphylococcus aureus subsp aureus CBD 635
Subsystem of AGORA2 Staphylococcus aureus subsp aureus CBD 635, a genome-scale metabolic model of Staphylococcus aureus subsp aureus CBD 635, version 2.01. It holds 5 reactions and 7 genes.

- Acetoacetate + ATP + CoA => Acetoacetyl-CoA + AMP + Diphosphate in the cytosol. Acetoacetyl Coenzyme A:Acetate Coa-Transferase (EC 6.2.1.16), encoded by unknown gene and (L230_RS22135 or L230_RS17740 or L230_RS22400).
- 2-Oxobutanoate + CoA => Formate + Propanoyl-CoA in the cytosol. 2-Oxobutanoate formate lyase (EC 2.3.1.54), encoded by L230_RS22360.
- phosphate + Propanoyl-CoA => CoA + Propanoyl phosphate in the cytosol. Phosphate acetyltransferase (EC 2.3.1.8), encoded by L230_RS17680.
- ADP + Propanoyl phosphate <=> ATP + Propionate in the cytosol. Propionate kinase (EC 2.7.2.1), encoded by L230_RS15300.
- ATP + CoA + Propionate => ADP + phosphate + Propanoyl-CoA in the cytosol. Acetate Coenzyme A Ligase (ADP-Forming) (EC 6.2.1.13), encoded by L230_RS15185 and unknown gene.

Genes: L230_RS22135, L230_RS17740, L230_RS22400, L230_RS15185, L230_RS22360, L230_RS15300, L230_RS17680